One subsystem of AU1 (SystemsBioinformatics/pub-data), a genome-scale metabolic model of Lactiplantibacillus plantarum WCFS1: 3 reactions and 1 gene.

1. Leucine transaminase, EC 2.6.1.42, 2.6.1.6, 2.6.1.67
   2-Oxoglutarate + L-Leucine ⇌ 4-Methyl-2-oxopentanoate + L-Glutamate  (cytosol)
   Genes: lp_2390

2. Isoleucine transaminase, EC 2.6.1.42
   2-Oxoglutarate + L-Isoleucine ⇌ (S)-3-Methyl-2-oxopentanoate + L-Glutamate  (cytosol)
   Genes: lp_2390

3. Valine transaminase, EC 2.6.1.42, 2.6.1.6
   2-Oxoglutarate + L-Valine ⇌ L-Glutamate + 3-Methyl-2-oxobutanoate  (cytosol)
   Genes: lp_2390

Subsystem: map00966